pyridoxal 5'-phosphate salvage II (plants) in an organism or community that the file does not name
Subsystem of output_orthofinder_from_ec042 (PaulineGHG/aucomana), a genome-scale metabolic model of an organism or community that the file does not name. It holds 5 reactions and 3 genes.

- ATP + pyridoxine → H+ + ADP + pyridoxine 5'-phosphate in the cytosol. pyridoxine kinase, encoded by (SF1661) or (SF2473).
- dioxygen + pyridoxine 5'-phosphate → hydrogen peroxide + pyridoxal 5'-phosphate in the cytosol. pyridoxamine 5'-phosphate oxidase, encoded by SF1663.
- ATP + pyridoxamine → H+ + ADP + pyridoxamine 5'-phosphate in the cytosol. pyridoxine kinase, encoded by (SF1661) or (SF2473).
- dioxygen + H2O + pyridoxamine 5'-phosphate → ammonium + hydrogen peroxide + pyridoxal 5'-phosphate in the cytosol. pyridoxamine 5'-phosphate oxidase, encoded by SF1663.
- pyridoxal + ATP → pyridoxal 5'-phosphate + H+ + ADP in the cytosol. pyridoxine kinase, encoded by (SF1661) or (SF2473).

Genes: SF1663, SF1661, SF2473